Biosynthesis of cofactors - Cytobacillus sp. BC1816
KEGG pathway cyx01240
Organism: Cytobacillus sp. BC1816 (Prokaryotes > Bacteria > Bacilli > Cytobacillus)
Genes are placed on KEGG's reference pathway by orthology. The organism may not use every step.
Only part of this genome's gene assignments is listed here.
Class: Pathway map

## Reactions
* Cobalt-sirohydrochlorin => Cobalt-factor III. Cobalt-sirohydrochlorin + S-Adenosyl-L-methionine <=> Cobalt-factor III + S-Adenosyl-L-homocysteine (R05808, EC 2.1.1.151). Catalysed by precorrin-2/cobalt-factor-2 C20-methyltransferase: cobI (ACR42H_15045).
* Precorrin 2 => Precorrin 3A. S-Adenosyl-L-methionine + Precorrin 2 <=> S-Adenosyl-L-homocysteine + Precorrin 3A + H+ (R03948, EC 2.1.1.130). Catalysed by precorrin-2/cobalt-factor-2 C20-methyltransferase: cobI.
* L-Glutamate => L-Glutamyl-tRNA(Glu). tRNA(Glu) + L-Glutamate + ATP <=> L-Glutamyl-tRNA(Glu) + Diphosphate + AMP (R05578, EC 6.1.1.24). Catalysed by nondiscriminating glutamyl-tRNA synthetase: gltX (ACR42H_00600).
* L-Glutamyl-tRNA(Glu) => (S)-4-Amino-5-oxopentanoate. L-Glutamyl-tRNA(Glu) + NADPH + H+ <=> (S)-4-Amino-5-oxopentanoate + tRNA(Glu) + NADP+ (R04109, EC 1.2.1.70). Catalysed by glutamyl-tRNA reductase: hemA (ACR42H_21395).
* Uroporphyrinogen III => Coproporphyrinogen III. Uroporphyrinogen III <=> Coproporphyrinogen III + 4 CO2 (R03197, EC 4.1.1.37). Catalysed by uroporphyrinogen decarboxylase: hemE (ACR42H_07040).
* Malonyl-[acp] methyl ester => 3-Ketoglutaryl-[acp] methyl ester. Malonyl-[acp] methyl ester + Malonyl-[acyl-carrier protein] <=> 3-Ketoglutaryl-[acp] methyl ester + CO2 + Acyl-carrier protein (R10115, EC 2.3.1.179). Catalysed by 3-oxoacyl-[acyl-carrier-protein] synthase II: fabF (ACR42H_07495).
* Enoylglutaryl-[acp] methyl ester => Glutaryl-[acp] methyl ester. Enoylglutaryl-[acp] methyl ester + NADPH + H+ <=> Glutaryl-[acp] methyl ester + NADP+ (R10118, EC 1.3.1.10). Catalysed by enoyl-[acyl-carrier protein] reductase I: fabI (ACR42H_07655).
* Glutaryl-[acp] methyl ester => 3-Ketopimeloyl-[acp] methyl ester. Glutaryl-[acp] methyl ester + Malonyl-[acyl-carrier protein] <=> 3-Ketopimeloyl-[acp] methyl ester + CO2 + Acyl-carrier protein (R10119, EC 2.3.1.179). Catalysed by 3-oxoacyl-[acyl-carrier-protein] synthase II: fabF.
* Enoylpimeloyl-[acp] methyl ester => Pimeloyl-[acyl-carrier protein] methyl ester. Enoylpimeloyl-[acp] methyl ester + NADPH + H+ <=> Pimeloyl-[acyl-carrier protein] methyl ester + NADP+ (R10122, EC 1.3.1.10). Catalysed by enoyl-[acyl-carrier protein] reductase I: fabI.
* 6,7-Dimethyl-8-(D-ribityl)lumazine => Riboflavin. 2 6,7-Dimethyl-8-(D-ribityl)lumazine <=> Riboflavin + 5-Amino-6-(1-D-ribitylamino)uracil (R00066, EC 2.5.1.9). Catalysed by riboflavin synthase: ribE (ACR42H_18415).
* Orotate + 5-Phospho-alpha-D-ribose 1-diphosphate => Orotidine 5'-phosphate. Orotidine 5'-phosphate + Diphosphate <=> Orotate + 5-Phospho-alpha-D-ribose 1-diphosphate (R01870, EC 2.4.2.10). Catalysed by orotate phosphoribosyltransferase: pyrE (ACR42H_09350).
* N6-(1,2-Dicarboxyethyl)-AMP => AMP. N6-(1,2-Dicarboxyethyl)-AMP <=> Fumarate + AMP (R01083, EC 4.3.2.2). Catalysed by adenylosuccinate lyase: purB (ACR42H_01835).
* UMP <=> UDP. ATP + UMP <=> ADP + UDP (R00158, EC 2.7.4.22). Catalysed by uridylate kinase: pyrH (ACR42H_09840).
* D-Ribose 5-phosphate + D-Glyceraldehyde 3-phosphate + L-Glutamine => Pyridoxal phosphate. D-Ribose 5-phosphate + D-Glyceraldehyde 3-phosphate + L-Glutamine <=> Pyridoxal phosphate + L-Glutamate + 3 H2O + Orthophosphate (R10089, EC 4.3.3.6). Catalysed by pyridoxal 5'-phosphate synthase pdxS subunit: pdxS (ACR42H_00085).
* Enzyme N6-(dihydrolipoyl)lysine <=> Enzyme N6-(lipoyl)lysine. Enzyme N6-(dihydrolipoyl)lysine + NAD+ <=> Enzyme N6-(lipoyl)lysine + NADH + H+ (R07618, EC 1.8.1.4). Catalysed by dihydrolipoyl dehydrogenase: lpdA (ACR42H_08785), lpdA (ACR42H_20090).
* L-Methionine => S-Adenosyl-L-methionine. Orthophosphate + Diphosphate + S-Adenosyl-L-methionine <=> ATP + L-Methionine + H2O (R00177, EC 2.5.1.6). Catalysed by S-adenosylmethionine synthetase: metK (ACR42H_22340).

## Modules complete in this genome
* Adenine ribonucleotide biosynthesis, IMP => ADP,ATP (M00049)
